A KEGG organism pathway
Organism: Prochlorococcus marinus MIT 9215 (Prokaryotes > Bacteria > Cyanobacteriota > Prochlorococcus)
Genes are placed on KEGG's reference pathway by orthology. The organism may not use every step.

## Reaction sequence 1
1. Malonyl-[acyl-carrier protein] => Malonyl-[acp] methyl ester. S-Adenosyl-L-methionine + Malonyl-[acyl-carrier protein] <=> S-Adenosyl-L-homocysteine + Malonyl-[acp] methyl ester (R09543, EC 2.1.1.197). Catalysed by malonyl-CoA O-methyltransferase: P9215_17381.
2. Malonyl-[acp] methyl ester => 3-Ketoglutaryl-[acp] methyl ester. Malonyl-[acp] methyl ester + Malonyl-[acyl-carrier protein] <=> 3-Ketoglutaryl-[acp] methyl ester + CO2 + Acyl-carrier protein (R10115, EC 2.3.1.179). Catalysed by 3-oxoacyl-[acyl-carrier-protein] synthase II: fabF (P9215_18831).
3. 3-Ketoglutaryl-[acp] methyl ester => 3-Hydroxyglutaryl-[acp] methyl ester. 3-Ketoglutaryl-[acp] methyl ester + NADPH + H+ <=> 3-Hydroxyglutaryl-[acp] methyl ester + NADP+ (R10116, EC 1.1.1.100). Catalysed by 3-oxoacyl-[acyl-carrier protein] reductase: P9215_04181, fabG (P9215_05331).
4. 3-Hydroxyglutaryl-[acp] methyl ester => Enoylglutaryl-[acp] methyl ester. 3-Hydroxyglutaryl-[acp] methyl ester <=> Enoylglutaryl-[acp] methyl ester + H2O (R10117, EC 4.2.1.59). Catalysed by 3-hydroxyacyl-[acyl-carrier-protein] dehydratase: fabZ (P9215_15651).
5. Enoylglutaryl-[acp] methyl ester => Glutaryl-[acp] methyl ester. Enoylglutaryl-[acp] methyl ester + NADPH + H+ <=> Glutaryl-[acp] methyl ester + NADP+ (R10118, EC 1.3.1.10). Catalysed by enoyl-[acyl-carrier protein] reductase I: fabI (P9215_03071).
6. Glutaryl-[acp] methyl ester => 3-Ketopimeloyl-[acp] methyl ester. Glutaryl-[acp] methyl ester + Malonyl-[acyl-carrier protein] <=> 3-Ketopimeloyl-[acp] methyl ester + CO2 + Acyl-carrier protein (R10119, EC 2.3.1.179). Catalysed by 3-oxoacyl-[acyl-carrier-protein] synthase II: fabF.
7. 3-Ketopimeloyl-[acp] methyl ester => 3-Hydroxypimeloyl-[acp] methyl ester. 3-Ketopimeloyl-[acp] methyl ester + NADPH + H+ <=> 3-Hydroxypimeloyl-[acp] methyl ester + NADP+ (R10120, EC 1.1.1.100). Catalysed by 3-oxoacyl-[acyl-carrier protein] reductase: P9215_04181, fabG.
8. 3-Hydroxypimeloyl-[acp] methyl ester => Enoylpimeloyl-[acp] methyl ester. 3-Hydroxypimeloyl-[acp] methyl ester <=> Enoylpimeloyl-[acp] methyl ester + H2O (R10121, EC 4.2.1.59). Catalysed by 3-hydroxyacyl-[acyl-carrier-protein] dehydratase: fabZ.
9. Enoylpimeloyl-[acp] methyl ester => Pimeloyl-[acyl-carrier protein] methyl ester. Enoylpimeloyl-[acp] methyl ester + NADPH + H+ <=> Pimeloyl-[acyl-carrier protein] methyl ester + NADP+ (R10122, EC 1.3.1.10). Catalysed by enoyl-[acyl-carrier protein] reductase I: fabI.
10. Pimeloyl-[acyl-carrier protein] methyl ester => Pimeloyl-[acyl-carrier protein]. Pimeloyl-[acyl-carrier protein] methyl ester + H2O <=> Pimeloyl-[acyl-carrier protein] + Methanol (R09725, EC 3.1.1.85). Catalysed by pimeloyl-[acyl-carrier protein] methyl ester esterase: P9215_17371.

## Reaction sequence 2
1. Pimeloyl-[acyl-carrier protein] => 8-Amino-7-oxononanoate. Pimeloyl-[acyl-carrier protein] + L-Alanine <=> 8-Amino-7-oxononanoate + Acyl-carrier protein + CO2 (R10124, EC 2.3.1.47). Catalysed by 8-amino-7-oxononanoate synthase: bioF (P9215_17361).
2. New starting compound: Pimeloyl-CoA => 8-Amino-7-oxononanoate. Pimeloyl-CoA + L-Alanine <=> 8-Amino-7-oxononanoate + CoA + CO2 (R03210, EC 2.3.1.47). Catalysed by 8-amino-7-oxononanoate synthase: bioF.
3. 8-Amino-7-oxononanoate => 7,8-Diaminononanoate. S-Adenosyl-L-methionine + 8-Amino-7-oxononanoate <=> S-Adenosyl-4-methylthio-2-oxobutanoate + 7,8-Diaminononanoate (R03231, EC 2.6.1.62). Catalysed by adenosylmethionine---8-amino-7-oxononanoate aminotransferase: bioA (P9215_17401).
4. 7,8-Diaminononanoate => Dethiobiotin. ATP + 7,8-Diaminononanoate + CO2 <=> ADP + Orthophosphate + Dethiobiotin (R03182, EC 6.3.3.3). Catalysed by dethiobiotin synthetase: bioD (P9215_17391).
5. Dethiobiotin => Biotin. Dethiobiotin + Sulfur donor + 2 S-Adenosyl-L-methionine + 2 e- + 2 H+ <=> Biotin + 2 L-Methionine + 2 5'-Deoxyadenosine (R01078, EC 2.8.1.6). Catalysed by biotin synthase: bioB (P9215_12291).

## Further reactions
8-Amino-7-(carboxyamino)nonanoate => Dethiobiotin. 8-Amino-7-(carboxyamino)nonanoate + ATP <=> Dethiobiotin + ADP + Orthophosphate (R12934, EC 6.3.3.3). Catalysed by dethiobiotin synthetase: bioD.
Biotin => Biotinyl-5'-AMP. ATP + Biotin <=> Diphosphate + Biotinyl-5'-AMP (R01074, EC 6.3.4.15). Catalysed by BirA family transcriptional regulator, biotin operon repressor / biotin---[acetyl-CoA-carboxylase] ligase: birA (P9215_05121).
Biotinyl-5'-AMP => Holo-[carboxylase]. Biotinyl-5'-AMP + Apo-[carboxylase] <=> AMP + Holo-[carboxylase] (R05145, EC 6.3.4.15). Catalysed by BirA family transcriptional regulator, biotin operon repressor / biotin---[acetyl-CoA-carboxylase] ligase: birA.

This pathway is Biotin metabolism - Prochlorococcus marinus MIT 9215.
KEGG pathway pmh00780
Class: Metabolism > Metabolism of cofactors and vitamins

## Modules complete in this genome
Biotin biosynthesis, pimeloyl-ACP/CoA => biotin (M00123)
Pimeloyl-ACP biosynthesis, BioC-BioH pathway, malonyl-ACP => pimeloyl-ACP (M00572)
